Tropane, piperidine and pyridine alkaloid biosynthesis in Bacteroides vulgatus CL09T03C04
Subsystem of AGORA2 Bacteroides vulgatus CL09T03C04, a genome-scale metabolic model of Bacteroides vulgatus CL09T03C04, version 2.01. It holds 3 reactions and 3 genes.

1. 2-Aminoadipate 6-semialdehyde, EC 1.2.1.31, 1.4.1.18
   L-allysine => H2O + H+ + 1-piperideine-6-carboxylate  (cytosol)
   Genes: WP_005851087.1
   MetaNetX MNXR95152

2. acetyl-CoA:pseudotropine O-acetyltransferase
   Acetyl-CoA + Pseudotropine <=> Acetylpseudotropine + CoA  (cytosol)
   Genes: WP_005849704.1 or HMPREF1058_RS12035

3. acyl-CoA:pseudotropine O-acyltransferase
   Acyl coenzyme A + Pseudotropine <=> CoA + H+ + O-Acylpseudotropine  (cytosol)
   Genes: WP_005849704.1 or HMPREF1058_RS12035